Cardiolipin Biosynthesis CL(15:0/16:0/18:2(9Z,12Z)/20:4(5Z,8Z,11Z,14Z)) (SMP0097828, PW098851)

Organism: Drosophila melanogaster
Category: Metabolite Pathway / Metabolic

Summary
Cardiolipin (CL) is an important component of the inner mitochondrial membrane where it constitutes about 20% of the total lipid composition. It is essential for the optimal function of numerous enzymes that are involved in mitochondrial energy metabolism (Wikipedia). Cardiolipin biosynthesis occurs mainly in the mitochondria, but there also exists an alternative synthesis route for CDP-diacylglycerol that takes place in the endoplasmic reticulum. This second route may supplement this pathway. All membrane-localized enzymes are coloured dark green in the image. First, dihydroxyacetone phosphate (or glycerone phosphate) from glycolysis is used by the cytosolic enzyme glycerol-3-phosphate dehydrogenase [NAD(+)] to synthesize sn-glycerol 3-phosphate. Second, the mitochondrial outer membrane enzyme glycerol-3-phosphate acyltransferase esterifies an acyl-group to the sn-1 position of sn-glycerol 3-phosphate to form 1-acyl-sn-glycerol 3-phosphate (lysophosphatidic acid or LPA). Third, the enzyme 1-acyl-sn-glycerol-3-phosphate acyltransferase converts LPA into phosphatidic acid (PA or 1,2-diacyl-sn-glycerol 3-phosphate) by esterifying an acyl-group to the sn-2 position of the glycerol backbone. PA is then transferred to the inner mitochondrial membrane to continue cardiolipin synthesis. Fourth, magnesium-dependent phosphatidate cytidylyltransferase catalyzes the conversion of PA into CDP-diacylglycerol. Fifth, CDP-diacylglycerol--glycerol-3-phosphate 3-phosphatidyltransferase synthesizes phosphatidylglycerophosphate (PGP). Sixth, phosphatidylglycerophosphatase and protein-tyrosine phosphatase dephosphorylates PGP to form phosphatidylglycerol (PG). Last, cardiolipin synthase catalyzes the synthesis of cardiolipin by transferring a phosphatidyl group from a second CDP-diacylglycerol to PG. It requires a divalent metal cation cofactor.

Steps
1. NADH + Dihydroxyacetone phosphate + Hydrogen Ion => NAD + Glycerol 3-phosphate; catalysed by Glycerol-3-phosphate dehydrogenase [NAD(+)], cytoplasmic (Gpdh)
2. Pentadecanoyl-CoA + Glycerol 3-phosphate => Coenzyme A + LPA(15:0/0:0); catalysed by BcDNA.GH07066 (mino)
3. Palmityl-CoA + LPA(15:0/0:0) => Coenzyme A + PA(15:0/16:0); catalysed by 1-acyl-sn-glycerol-3-phosphate acyltransferase (Agpat1)
4. Transport: PA(15:0/16:0) [Mitochondrial Outer Membrane] => PA(15:0/16:0) [Mitochondrial Inner Membrane]
5. Cytidine triphosphate + PA(15:0/16:0) => CDP-DG(15:0/16:0) + Pyrophosphate; catalysed by Phosphatidate cytidylyltransferase (CdsA-RA); EC 2.7.7.41
6. CDP-DG(15:0/16:0) + Glycerol 3-phosphate => Cytidine monophosphate + PGP(15:0/16:0); catalysed by CDP-diacylglycerol--glycerol-3-phosphate 3-phosphatidyltransferase (PL D); EC 2.7.8.5
7. PGP(15:0/16:0) + Water => PG(15:0/16:0) + Phosphate; catalysed by Phosphatidylglycerophosphatase and protein-tyrosine phosphatase 1 (PTPMT1)
8. PG(15:0/16:0) + CDP-DG(18:2(9Z,12Z)/20:4(5Z,8Z,11Z,14Z)) => Cytidine monophosphate + CL(15:0/16:0/18:2(9Z,12Z)/20:4(5Z,8Z,11Z,14Z)); catalysed by Probable cardiolipin synthase (CMP-forming) (CLS)

Linked pathways
Glycolysis via Dihydroxyacetone phosphate

Proteins
Phosphatidate cytidylyltransferase (CdsA-RA, B6IDT4); BcDNA.GH07066 (mino, Q9Y137); 1-acyl-sn-glycerol-3-phosphate acyltransferase (Agpat1, Q9VYJ4); Glycerol-3-phosphate dehydrogenase [NAD(+)], cytoplasmic (Gpdh, Q9VML0); CDP-diacylglycerol--glycerol-3-phosphate 3-phosphatidyltransferase (PL D, Q9VE36); Phosphatidylglycerophosphatase and protein-tyrosine phosphatase 1 (PTPMT1, Q9VCI6); Probable cardiolipin synthase (CMP-forming) (CLS, Q9VBN4)

Metabolites
CDP-DG(15:0/16:0); CDP-DG(18:2(9Z,12Z)/20:4(5Z,8Z,11Z,14Z)); CL(15:0/16:0/18:2(9Z,12Z)/20:4(5Z,8Z,11Z,14Z)); Coenzyme A; Cytidine monophosphate; Cytidine triphosphate; Dihydroxyacetone phosphate; Glycerol 3-phosphate; Hydrogen Ion; LPA(15:0/0:0); NAD; NADH; PA(15:0/16:0); PG(15:0/16:0); PGP(15:0/16:0); Palmityl-CoA; Pentadecanoyl-CoA; Phosphate; Pyrophosphate; Water

References
PMID 21676256, PMID 22409430, PMID 21985965, PMID 10731132, PMID 12537568, PMID 12537572